Model Exported from COBRA Toolbox (Bhagyasri20/Bhagya-sri_projects): Heme synthesis
Organism: Homo sapiens
15 reactions and 10 genes.

- 5-Amino-4-Oxopentanoate [cytoplasm] ⇌ 5-Amino-4-Oxopentanoate [mitochondrion]. 5-Aminolevulinate Mitochondrial Transport, no gene assigned. PMID 10558864. NCD. Delta-aminolevulinic acid is produced in mitochondria then converted to PBG in the cytoplasm. Could not find anything on the transporter itself.
- L-Ascorbate + 2 Iron (Fe3+) → H+ + Dehydroascorbide + 2 Iron (Fe2+) in the extracellular. Fe3+ Reduction (Ascorbate), encoded by CYBRD1. PMID 11230685, 12755454. stoichiometry unknown; inferred from EC1.16.1.7 NCD
- 2 5-Amino-4-Oxopentanoate → 2 H2O + H+ + Porphobilinogen in the cytoplasm. Porphobilinogen Synthase (EC 4.2.1.24), encoded by ALAD or ALAD.
- H2O + 4 Porphobilinogen → 4 Ammonium + Hydroxymethylbilane in the cytoplasm. Hydroxymethylbilane Synthase (EC 4.3.1.8), encoded by HMBS. PMID 2875434.
- Hydroxymethylbilane → H2O + Uroporphyrinogen Iii in the cytoplasm. Uroporphyrinogen-Iii Synthase (EC 4.2.1.75), encoded by UROS. PMID 3174619.
- 4 H+ + Uroporphyrinogen Iii → 4 CO2 + Coproporphyrinogen Iii in the cytoplasm. Uroporphyrinogen Decarboxylase (Uroporphyrinogen Iii) (EC 4.1.1.37), encoded by UROD. PMID 3015909. Acts on a number of porphyrinogens, r0606
- Oxygen + 2 H+ + Coproporphyrinogen Iii → 2 H2O + 2 CO2 + Protoporphyrinogen Ix in the cytoplasm. Coproporphyrinogen Oxidase (O2 Required) (EC 1.3.3.3), encoded by CPOX. PMID 8407975.
- Protoporphyrinogen Ix [cytoplasm] ⇌ Protoporphyrinogen Ix [mitochondrion]. Protoporphyrinogen Ix Mitochondrial Transport, no gene assigned. PMID 14623258. NCD. Benzodiazepine receptor PBR see also 17168567
- 3 Oxygen + 2 Protoporphyrinogen Ix → 6 H2O + 2 Protoporphyrin in the mitochondrion. Protoporphyrinogen Oxidase, Mitochondrial (EC 1.3.3.4), encoded by PPOX. PMID 8771201.
- Iron (Fe2+) + Protoporphyrin → 2 H+ + Protoheme in the mitochondrion. Ferrochelatase, Mitochondrial (EC 4.99.1.1), encoded by FECH or FECH. PMID 7983009.
- 3 Oxygen + Protoporphyrinogen Ix → 3 Hydrogen Peroxide + Protoporphyrin in the cytoplasm. Protoporphyrinogen Oxidase (EC 1.3.3.4), encoded by PPOX.
- H2O + Uroporphyrinogeni ⇌ Hydroxymethylbilane in the cytoplasm. HMR 4771, no gene assigned. KEGG R03166.
- H+ + NADH + Biliverdin → NAD+ + Bilirubin in the cytoplasm. Bilirubin:NAD+ Oxidoreductase (EC 1.3.1.24), encoded by BLVRB or BLVRA. KEGG R02391.
- 4 H+ + Uroporphyrinogeni → 4 CO2 + Coproporphyrinogen I in the cytoplasm. Uroporphyrinogen Decarboxylase (EC 4.1.1.37), encoded by UROD. PMID 17360334. KEGG R04972.
- Coproporphyrinogen I ⇌ 6 H+ + Coproporphyrin I in the cytoplasm. RE3051 (EC 1.1.1.184), no gene assigned. PMID 11281297.

Genes: FECH, CYBRD1, PPOX, CPOX, HMBS, ALAD, UROS, UROD, BLVRB, BLVRA